Organism: Bos taurus
Category: Metabolic
Propagated by homology from PW041444

## Reactions among these elements
1. Dihydroxyacetone phosphate + NADH => Glycerol 3-phosphate + NAD; catalyst: Glycerol-3-phosphate dehydrogenase [NAD(+)], cytoplasmic (GPD1)
2. Isoeicosanoyl-CoA + Glycerol 3-phosphate => Coenzyme A + LysoPA(i-20:0/0:0); catalyst: Glycerol-3-phosphate acyltransferase (GNPAT)
3. LysoPA(i-20:0/0:0) + Isooctadecanoyl-CoA => Coenzyme A + PA(i-20:0/i-18:0); catalyst: 1-Acyl-sn-glycerol-3-phosphate acyltransferase (AGPAT1)
4. PA(i-20:0/i-18:0) + Water => DG(i-20:0/i-18:0/0:0) + Phosphate; catalyst: Phosphatidate phosphatase
5. DG(i-20:0/i-18:0/0:0) + Stearoyl-CoA => TG(i-20:0/i-18:0/18:0) + Coenzyme A; catalyst: Diacylglycerol O-acyltransferase

## Proteins
Glycerol-3-phosphate dehydrogenase [NAD(+)], cytoplasmic (GPD1, Q5EA88)

## Metabolites
Coenzyme A; DG(i-20:0/i-18:0/0:0); Dihydroxyacetone phosphate; Glycerol 3-phosphate; Hydrogen Ion; Isoeicosanoyl-CoA; Isooctadecanoyl-CoA; LysoPA(i-20:0/0:0); NAD; NADH; PA(i-20:0/i-18:0); Phosphate; Stearoyl-CoA; TG(i-20:0/i-18:0/18:0); Water

## Description
A triglyceride (TG, triacylglycerol, TAG, or triacylglyceride) is an ester derived from glycerol and three fatty acids. Triglycerides are the main constituents of body fat in humans and other animals, as well as vegetable fat. They are also present in the blood to enable the bidirectional transference of adipose fat and blood glucose from the liver, and are a major component of human skin oils. (Wikipedia) De novo biosynthesis of triglycerides is also known as the phosphatidic acid pathway, and it is mainly associated with the liver and adipose tissue. All membrane-localized enzymes are coloured dark green in the image. First, dihydroxyacetone phosphate (or glycerone phosphate) from glycolysis is used by the cytosolic enzyme glycerol-3-phosphate dehydrogenase [NAD(+)] to synthesize sn-glycerol 3-phosphate. Second, the mitochondrial outer membrane enzyme glycerol-3-phosphate acyltransferase esterifies an acyl-group to the sn-1 position of sn-glycerol 3-phosphate to form 1-acyl-sn-glycerol 3-phosphate (lysophosphatidic acid or LPA). The next three steps are localized to the endoplasmic reticulum membrane. The enzyme 1-acyl-sn-glycerol-3-phosphate acyltransferase converts LPA into phosphatidic acid (1,2-diacyl-sn-glycerol 3-phosphate) by esterifying an acyl-group to the sn-2 position of the glycerol backbone. Next, magnesium-dependent phosphatidate phosphatase catalyzes the conversion of phosphatidic acid into diacylglycerol. Last, the enzyme diacylglycerol O-acyltransferase synthesizes triacylglycerol from diacylglycerol and a fatty acyl-CoA.

Pathway: De Novo Triacylglycerol Biosynthesis TG(i-20:0/i-18:0/18:0) (PW165911)